Tetrahydrobiopterin metabolism in Escherichia coli 101 1
Subsystem of AGORA2 Escherichia coli 101 1, a genome-scale metabolic model of Escherichia coli 101 1, version 2.01. It holds 3 reactions and 4 genes.

1. 6, 7-Dihydropteridine Reductase, EC 1.5.1.34
   6,7-dihydrobiopterin + H+ + NADH → NAD+ + 5,6,7,8-tetrahydrobiopterin  (cytosol)
   Genes: EC1011_RS09690

2. GTP Cyclohydrolase I, EC 3.5.4.16
   GTP + H2O → 7,8-dihydroneopterin 3-triphosphate(4-) + Formate + H+  (cytosol)
   Genes: EC1011_RS02885 or (EC1011_RS00480 or WP_001065718.1)

3. NADPH:6, 7-Dihydropteridine Oxidoreductase Ec:1.5.1.34
   6,7-dihydrobiopterin + H+ + NADPH → NADP+ + 5,6,7,8-tetrahydrobiopterin  (cytosol)
   Genes: EC1011_RS09690